Model Exported from COBRA Toolbox (emilpaulitz/PCM): Reactions with no subsystem (part 2 of 3)
Organism: an organism or community that the file does not name
238 reactions and 409 genes.

85. isopentenyl-diphosphate:ferredoxin oxidoreductase (R05884), EC 1.17.7.4
   2 H+, proton + 2 Reduced ferredoxin + [PR0101] 1-Hydroxy-2-methyl-2-butenyl_4-diphosphate → H2O, water + [PR0101] Isopentenyl_diphosphate + 2 Oxidized ferredoxin  (chloroplast)
   Genes: ATKyr_1_4G41710
   KEGG R05884; MetaNetX MNXR109914

86. DAP aminotransferase (DAPAT_h), EC 2.6.1.83
   H2O, water + Glutamate + H+, proton + 2,3,4,5-Tetrahydrodipicolinate → alpha-Ketoglutarate, 2-Oxoglutarate + Diaminopimelate  (chloroplast)
   Genes: ATKyr_1_4G41000
   Rhea 23988, 23989; KEGG R07613; MetaNetX MNXR97144

87. L-glutamate:ferredoxin oxidoreductase (deaminating) (R10086), EC 1.4.7.1
   Ammonia + alpha-Ketoglutarate, 2-Oxoglutarate + 2 H+, proton + 2 Reduced ferredoxin → H2O, water + Glutamate + 2 Oxidized ferredoxin  (chloroplast)
   Genes: ATKyr_1_2G41660 or ATKyr_1_5G12970 or ATKyr_1_5G52350
   KEGG R10086; MetaNetX MNXR113463

88. adenosine-3',5'-bisphosphate 3'-phosphohydrolase (R00188), EC 3.1.3.7, 3.1.3.97
   H2O, water + Adenosine 3',5'-bisphosphate → Orthophosphate + Adenosine 5-monophosphate  (chloroplast)
   Rhea 10040, 10041; KEGG R00188; MetaNetX MNXR190736
   Note: Imported from aragem model, gpr from Uniprot

89. adenosine 5'-monophosphate phosphohydrolase (R00183), EC 3.1.3.5
   H2O, water + Adenosine 5-monophosphate → Orthophosphate + Adenosine  (chloroplast)
   Genes: GRMZM2G044819_T01.CDS or GRMZM2G044819_T02.CDS or GRMZM2G044819_T03.CDS
   Rhea 29375, 29376; KEGG R00183; MetaNetX MNXR188533
   Note: Evidence and GPR from Uniprot or BRENDA

90. ATP:adenosine 5'-phosphotransferase (R00185), EC 2.7.1.20
   Adenosine 5-triphosphate + Adenosine → Adenosine 5-diphosphate + Adenosine 5-monophosphate + H+, proton  (chloroplast)
   Genes: GRMZM2G144245_T01.CDS or GRMZM2G051842_T01.CDS or GRMZM2G171400_T01.CDS or GRMZM2G473104_T01.CDS or GRMZM2G072091_T01.CDS or GRMZM2G121128_T01.CDS or GRMZM2G051842_T02.CDS
   Rhea 20824, 20825; KEGG R00185; MetaNetX MNXR190585
   Note: Evidence and GPR from Uniprot or BRENDA

91. AMP aminohydrolase (R00181), EC 3.5.4.17, 3.5.4.6
   H2O, water + Adenosine 5-monophosphate + H+, proton → Ammonia + Inosine 5-Monophosphate  (chloroplast)
   Genes: Potri.006G102000 or Potri.016G119300 or Potri.010G034800
   Rhea 14777, 14778; KEGG R00181; MetaNetX MNXR190279
   Note: Evidence and GPR from Uniprot or BRENDA

92. IMP_L-Aspartate ligase (IMPAL_h), EC 6.3.4.4
   Guanosine triphosphate + Aspartate + Inosine 5-Monophosphate → Orthophosphate + Guanosine diphosphate + 2 H+, proton + adenylo-succinate  (chloroplast)
   Genes: ATKyr_1_3G52640
   Rhea 15753, 15754; KEGG R01135; MetaNetX MNXR192666

93. dimethylallyl diphosphate:ferredoxin oxidoreductase (R08210), EC 1.17.7.4
   2 H+, proton + 2 Reduced ferredoxin + [PR0101] 1-Hydroxy-2-methyl-2-butenyl_4-diphosphate → H2O, water + 2 Oxidized ferredoxin + Dimethylallyl_diphosphate  (chloroplast)
   Genes: ATKyr_1_4G41710
   KEGG R08210; MetaNetX MNXR111778

94. GTP phosphohydrolase (R00335), EC 3.6.1.5, 3.6.5.1, 3.6.5.2, 3.6.5.3
   H2O, water + Guanosine triphosphate → Orthophosphate + Guanosine diphosphate + H+, proton  (chloroplast)
   Genes: OtCpg00250
   Rhea 19669, 19670; KEGG R00335; MetaNetX MNXR188537
   Note: Imported from aragem model, gpr from Uniprot

95. tRNA (N6-dimethylallyladenosine):sulfur-donor,S-adenosyl-L-methionine C2-methylthiotransferase (R10645), EC 2.8.4.3
   Nicotinamide adenine dinucleotide phosphate - reduced + 2 S-Adenosylmethionine + tRNA containing 6-isopentenyladenosine + Sulfur donor ⇌ Nicotinamide adenine dinucleotide phosphate + Adenosylhomocysteine + L-Methionine + H+, proton + 5'-Deoxyadenosine + 2-Methylthio-N6-dimethylallyladenine in tRNA  (chloroplast)
   Genes: ATKyr_1_4G43680
   KEGG R10645; MetaNetX MNXR113966

96. R10646, EC 2.8.4.3
   Nicotinamide adenine dinucleotide phosphate - reduced + S-Adenosylmethionine + tRNA containing 6-isopentenyladenosine + Sulfur donor ⇌ Nicotinamide adenine dinucleotide phosphate + L-Methionine + 5'-Deoxyadenosine + 2-Thio-N6-dimethylallyladenine in tRNA  (chloroplast)
   Genes: ATKyr_1_4G43680
   KEGG R10646; MetaNetX MNXR113967

97. R10647, EC 2.8.4.3
   S-Adenosylmethionine + 2-Thio-N6-dimethylallyladenine in tRNA ⇌ Adenosylhomocysteine + H+, proton + 2-Methylthio-N6-dimethylallyladenine in tRNA  (chloroplast)
   Genes: ATKyr_1_4G43680
   KEGG R10647; MetaNetX MNXR113968

98. ATP:HCO3- phosphotransferase (R10948), EC 6.3.5.5
   Adenosine 5-triphosphate + 2 H+, proton + Bicarbonate → Adenosine 5-diphosphate + Carboxyphosphate  (chloroplast)
   Genes: ATKyr_1_1G36640 or ATKyr_1_3G36880
   Rhea 46744, 46745; KEGG R10948; MetaNetX MNXR114256

99. R10949, EC 6.3.5.5
   Ammonia + Carboxyphosphate → Orthophosphate + 3 H+, proton + Carbamate  (chloroplast)
   Genes: ATKyr_1_1G36640 or ATKyr_1_3G36880
   Rhea 46748, 46749; KEGG R10949; MetaNetX MNXR114257

100. ATP sulfurylase (ATPSL_h), EC 2.7.7.4
   Adenosine 5-triphosphate + Sulfate + H+, proton → Diphosphate, Pyrophosphate + Adenosine 5-phosphosulfate  (chloroplast)
   Genes: ATKyr_1_3G32100 or ATKyr_1_4G21940 or ATKyr_1_5G43000
   Rhea 18133, 18134; KEGG R00529; MetaNetX MNXR188820

101. adenylylsulfate sulfohydrolase (R00531), EC 3.6.2.1
   H2O, water + Adenosine 5-phosphosulfate → Adenosine 5-monophosphate + Sulfate + 2 H+, proton  (chloroplast)
   Genes: At3g56490
   Rhea 17041, 17042; KEGG R00531; MetaNetX MNXR106564
   Note: Imported from aragem model, gpr from Uniprot

102. Fd-NO2 reductase (NO2R_h), EC 1.7.7.1
   8 H+, proton + Nitrite + 6 Reduced ferredoxin → 2 H2O, water + Ammonia + 6 Oxidized ferredoxin  (chloroplast)
   Genes: ATKyr_1_2G17510
   KEGG R00790; MetaNetX MNXR101983

103. L-cysteinylglycine dipeptidase (R00899), EC 3.4.11.1, 3.4.11.2, 3.4.11.23, 3.4.13.-
   H2O, water + Cys-Gly → Glycine + Cysteine  (chloroplast)
   Genes: At4g30910 or At4g30920
   Rhea 28783, 28784; KEGG R00899; MetaNetX MNXR95828
   Note: Imported from aragem model, gpr from Uniprot

104. L-cysteine:sulfur-acceptor sulfurtransferase (R11528), EC 2.8.1.7
   Cysteine + [Protein]-L-cysteine ⇌ L-Alanine + [Protein]-S-sulfanyl-L-cysteine  (chloroplast)
   Genes: ATKyr_1_1G17320
   KEGG R11528; MetaNetX MNXR114822

105. [enzyme]-S-sulfanylcysteine:sulfur-acceptor sulfurtransferase (R11529), EC 2.8.1.7
   [Protein]-L-cysteine + [Enzyme]-S-sulfanylcysteine ⇌ [Enzyme]-cysteine + [Protein]-S-sulfanyl-L-cysteine  (chloroplast)
   Genes: ATKyr_1_1G17320
   KEGG R11529

106. R12690, EC 2.8.1.2
   [Protein]-S-sulfanyl-L-cysteine + Thioredoxin → H+, proton + Hydrosulfide + [Protein]-L-cysteine + Thioredoxin disulfide  (chloroplast)
   KEGG R12690; MetaNetX MNXR192772
   Note: Evidence and GPR from Uniprot or BRENDA

107. SO3 reductase (SO3R_h), EC 1.8.7.1
   7 H+, proton + Sulfite + 6 Reduced ferredoxin → 3 H2O, water + 6 Oxidized ferredoxin + Hydrosulfide  (chloroplast)
   Genes: ATKyr_1_5G13370
   KEGG R00859; MetaNetX MNXR104653

108. 3-aminopropanal:NAD+ oxidoreductase (R00904), EC 1.2.1.19, 1.2.1.3, 1.2.1.5
   H2O, water + Nicotinamide adenine dinucleotide + 3-Aminopropanal → Nicotinamide adenine dinucleotide - reduced + H+, proton + beta-Alanine  (chloroplast)
   Genes: At4g34240 or At1g74920
   Rhea 30695, 30696; KEGG R00904; MetaNetX MNXR152952
   Note: Imported from aragem model, gpr from Uniprot

109. DAP decarboxylase (DAPDC_h), EC 4.1.1.20
   H+, proton + meso-Diaminopimelate → CO2, carbon dioxide + Lysine  (chloroplast)
   Genes: ATKyr_1_3G23510 or ATKyr_1_5G20070
   Rhea 15101, 15102; KEGG R00451; MetaNetX MNXR190874

110. formate:NADP+ oxidoreductase (R00134), EC 1.17.1.10
   Nicotinamide adenine dinucleotide phosphate + Formate ⇌ Nicotinamide adenine dinucleotide phosphate - reduced + CO2, carbon dioxide  (chloroplast)
   Genes: GRMZM2G085078_T01.CDS or GRMZM2G085078_T02.CDS
   Rhea 12000, 12001; KEGG R00134; MetaNetX MNXR106403
   Note: Evidence and GPR from Uniprot or BRENDA

111. (E)-4-hydroxy-3-methylbut-2-enyl-diphosphate synthase (HMEPS_h), EC 1.17.7.1
   H+, proton + 2 Reduced ferredoxin + 2-C-Methyl-D-erythritol 2 4-cyclodiphosphate → H2O, water + 2 Oxidized ferredoxin + [PR0101] 1-Hydroxy-2-methyl-2-butenyl_4-diphosphate  (chloroplast)
   KEGG R08689; MetaNetX MNXR196167

112. L-histidinol:NAD+ oxidoreductase (R01158), EC 1.1.1.23
   H2O, water + 2 Nicotinamide adenine dinucleotide + L-histidinol → 2 Nicotinamide adenine dinucleotide - reduced + 2 H+, proton + L-Histidine  (chloroplast)
   Genes: At5g63890
   Rhea 20641, 20642; KEGG R01158; MetaNetX MNXR100587
   Note: Imported from aragem model, gpr from Uniprot

113. adomet-dependent methyltransferase (aMetMethTr), EC 2.1.1.-
   S-Adenosylmethionine + Tetrahydropteroyltri-L-glutamate ⇌ Adenosylhomocysteine + H+, proton + 5-Methyltetrahydropteroyltri-L-glutamate  (chloroplast)
   Note: see doi.org/10.1074/jbc.M313250200

114. ATP:dGDP phosphotransferase (R01857), EC 2.7.4.6
   Adenosine 5-triphosphate + H+, proton + dGDP → Adenosine 5-diphosphate + dGTP  (chloroplast)
   Genes: At4g11010 or At5g63310 or At4g23900
   Rhea 27690, 27691; KEGG R01857; MetaNetX MNXR96118

115. dGTP:pyruvate 2-O-phosphotransferase (R01858), EC 2.7.1.40
   Phosphoenolpyruvate + 2 H+, proton + dGDP → Pyruvate + dGTP  (chloroplast)
   Genes: (At1g32440 and At3g22960) or (At3g22960 and At5g52920)
   Rhea 30791, 30792; KEGG R01858; MetaNetX MNXR95613

116. (R)-S-Lactoylglutathione methylglyoxal-lyase (isomerizing) (R02530), EC 4.4.1.5
   (R)-S-Lactoylglutathione ⇌ Glutathione + H+, proton + Methylglyoxal  (chloroplast)
   Genes: At1g67280
   Rhea 19069, 19070; KEGG R02530; MetaNetX MNXR100355

117. glutathione gamma-glutamylaminopeptidase (R00494), EC 3.4.19.13
   H2O, water + Glutathione → Glutamate + Cys-Gly  (chloroplast)
   Genes: unknown gene
   Rhea 28807, 28808; KEGG R00494; MetaNetX MNXR100136
   Note: Evidence and GPR from Uniprot or BRENDA

118. glutamate racemase (R00260), EC 5.1.1.3
   Glutamate + H+, proton ⇌ D-Glutamate  (chloroplast)
   Genes: A0A9Q0BYR0
   Rhea 12813, 12814; KEGG R00260; MetaNetX MNXR100288
   Note: Evidence exists only for production of D-glutamate, so there must be some way to get rid of it

119. ATP:adenylylsulfate 3'-phosphotransferase (R04928), EC 2.7.1.25
   Adenosine 5-triphosphate + H+, proton + Adenylyl selenate → Adenosine 5-diphosphate + 3'-Phosphoadenylyl selenate  (chloroplast)
   Genes: At2g14750 or At5g67520 or At4g39940
   KEGG R04928; MetaNetX MNXR190609
   Note: Imported from aragem model, gpr from Uniprot

120. rxn11637 (R04940)
   Nicotinamide adenine dinucleotide phosphate - reduced + 3'-Phosphoadenylyl selenate → Nicotinamide adenine dinucleotide phosphate + 5 H+, proton + Selenite + Adenosine 3',5'-bisphosphate  (chloroplast)
   Genes: unknown gene
   KEGG R04940; MetaNetX MNXR109237
   Note: Evidence and GPR from Uniprot or BRENDA

121. geranylgeranyl-diphosphate:isopentenyl-diphosphate transtransferase (R07475), EC 2.5.1.81
   3 H+, proton + [PR0101] Isopentenyl_diphosphate + Geranylgeranyl_diphosphate → Diphosphate, Pyrophosphate + all-trans-Pentaprenyl diphosphate  (chloroplast)
   Genes: A0A0U3BRC5
   Rhea 25694, 25695; KEGG R07475; MetaNetX MNXR145011
   Note: Imported from aragem model, gpr from Uniprot

122. PPTT (R05613), EC 2.5.1.-
   [PR0101] Isopentenyl_diphosphate + all-trans-Pentaprenyl diphosphate → Diphosphate, Pyrophosphate + all-trans-Hexaprenyl diphosphate  (chloroplast)
   Genes: At4g36810 or At1g78510 or At3g14530 or At2g18620 or At3g29430 or At3g14550 or At1g22940 or At3g14510 or At3g32040
   KEGG R05613; MetaNetX MNXR146117
   Note: Imported from aragem model, gpr from Uniprot

123. trans-hexaprenyltranstransferase (R05612), EC 2.5.1.-
   [PR0101] Isopentenyl_diphosphate + all-trans-Hexaprenyl diphosphate → Diphosphate, Pyrophosphate + all-trans-Heptaprenyl diphosphate  (chloroplast)
   Genes: At4g36810 or At1g78510 or At3g14530 or At2g18620 or At3g29430 or At3g14550 or At1g22940 or At3g14510 or At3g32040
   KEGG R05612; MetaNetX MNXR145196
   Note: Imported from aragem model, gpr from Uniprot

124. (E)-heptaprenyl-diphosphate:isopentenyl-diphosphate heptaprenyltranstransferase (hepta2octaPP_h)
   [PR0101] Isopentenyl_diphosphate + all-trans-Heptaprenyl diphosphate → Diphosphate, Pyrophosphate + all-trans-Octaprenyl diphosphate  (chloroplast)
   Genes: At4g36810 or At1g78510 or At3g14530 or At2g18620 or At3g29430 or At3g14550 or At1g22940 or At3g14510 or At3g32040

125. (E)-octaprenyl-diphosphate:isopentenyl-diphosphate octaprenyltranstransferase (R07267), EC 2.5.1.-
   [PR0101] Isopentenyl_diphosphate + all-trans-Octaprenyl diphosphate → Diphosphate, Pyrophosphate + all-trans-Nonaprenyl diphosphate  (chloroplast)
   Genes: At4g36810 or At1g78510 or At3g14530 or At2g18620 or At3g29430 or At3g14550 or At1g22940 or At3g14510 or At3g32040
   KEGG R07267; MetaNetX MNXR110950
   Note: Imported from aragem model, gpr from Uniprot

126. geranyl-diphosphate:isopentenyl-diphosphate transtransferase (adding 7 isopentenyl units) (R09250), EC 2.5.1.84
   3 H+, proton + 7 [PR0101] Isopentenyl_diphosphate + Geranyl_diphosphate → 7 Diphosphate, Pyrophosphate + all-trans-Nonaprenyl diphosphate  (chloroplast)
   Genes: Os05g0582300 or Os12g0271700
   Rhea 27563, 27564; KEGG R09250; MetaNetX MNXR112685
   Note: Imported from aragem model, gpr from Uniprot

127. ATP:dTMP phosphotransferase (R02094), EC 2.7.4.12, 2.7.4.9
   Adenosine 5-triphosphate + H+, proton + dTMP → Adenosine 5-diphosphate + dTDP  (chloroplast)
   Rhea 13517, 13518; KEGG R02094; MetaNetX MNXR97804
   Note: Imported from aragem model, gpr from Uniprot

128. ATP:deoxyuridine 5'-phosphotransferase (R02099), EC 2.7.1.145, 2.7.1.21
   Adenosine 5-triphosphate + H+, proton + Deoxyuridine → Adenosine 5-diphosphate + dUMP  (chloroplast)
   Rhea 28206, 28207; KEGG R02099; MetaNetX MNXR97817
   Note: Imported from aragem model, gpr from Uniprot

129. 5,10-methylenetetrahydrofolate,NADPH:dUMP C-methyltransferase (R06613), EC 2.1.1.148
   Nicotinamide adenine dinucleotide phosphate - reduced + H+, proton + 5,10-Methylenetetrahydrofolate + dUMP → Nicotinamide adenine dinucleotide phosphate + 5,6,7,8-Tetrahydrofolate + dTMP  (chloroplast)
   Genes: GRMZM2G003109_T01.CDS or GRMZM2G161337_T02.CDS or GRMZM2G161337_T01.CDS or GRMZM2G161337_T03.CDS or AC206201.3_FGT004.CDS
   Rhea 29043, 29044; KEGG R06613; MetaNetX MNXR188918
   Note: Evidence and GPR from Uniprot or BRENDA

130. acetaldehyde:NAD+ oxidoreductase (CoA-acetylating) (R00228), EC 1.2.1.10
   Nicotinamide adenine dinucleotide + Coenzyme A + Acetaldehyde ⇌ Nicotinamide adenine dinucleotide - reduced + [FA0705] CoA 2:0 [Acetyl coenzyme A] + H+, proton  (chloroplast)
   Rhea 23288, 23289; KEGG R00228; MetaNetX MNXR190509
   Note: Imported from aragem model, gpr from Uniprot

131. NADPH:oxidized-thioredoxin oxidoreductase (R02016), EC 1.8.1.9
   Nicotinamide adenine dinucleotide phosphate - reduced + H+, proton + Thioredoxin disulfide → Nicotinamide adenine dinucleotide phosphate + Thioredoxin  (chloroplast)
   Genes: At2g41680
   KEGG R02016; MetaNetX MNXR146527

132. O3-acetyl-L-serine:thiosulfate 2-amino-2-carboxyethyltransferase (reducing, L-cysteine-forming); (R04859), EC 2.5.1.47
   O-Acetyl-L-serine + Thiosulfate + Thioredoxin ⇌ Acetate + 2 H+, proton + Sulfite + Cysteine + Thioredoxin disulfide  (chloroplast)
   Genes: At2g43750
   KEGG R04859; MetaNetX MNXR152928

133. R11227, EC 1.14.15.17
   O2, oxygen + 2 H+, proton + 2 Reduced ferredoxin + Pheophorbide a → H2O, water + 2 Oxidized ferredoxin + Epoxypheophorbide a  (chloroplast)
   Genes: At3g44880
   KEGG R11227; MetaNetX MNXR151037
   Note: Imported from aragem model, gpr from Uniprot

134. 1D-myo-inositol 3-phosphate phosphohydrolase (R01187), EC 3.1.3.25
   H2O, water + 1D-myo-Inositol 3-phosphate → Orthophosphate + 2 H+, proton + myo-Inositol  (chloroplast)
   Genes: At1g31190 or At4g39120
   Rhea 30739, 30740; KEGG R01187; MetaNetX MNXR195409
   Note: Imported from aragem model, gpr from Uniprot

135. ferredoxin:thioredoxin disulfide oxidoreductase (R09502), EC 1.8.7.2
   2 H+, proton + 2 Reduced ferredoxin + Thioredoxin disulfide → 2 Oxidized ferredoxin + Thioredoxin  (chloroplast)
   Genes: At2g04700
   KEGG R09502; MetaNetX MNXR153626

136. 2'-deoxyuridine 5'-diphosphate:oxidized-thioredoxin 2'-oxidoreductase (R02018), EC 1.17.4.1
   Uridine diphosphate + Thioredoxin → H2O, water + dUDP + Thioredoxin disulfide  (chloroplast)
   KEGG R02018; MetaNetX MNXR146333
   Note: Evidence and GPR from Uniprot or BRENDA

137. rxn03005 (R04326), EC 2.1.2.2
   H2O, water + 5,10-Methenyltetrahydrofolate + 5-phosphoribosylglycineamide → 2 H+, proton + 5,6,7,8-Tetrahydrofolate + 5-phosphoribosyl-formylglycinamide  (chloroplast)
   Genes: At1g31220
   Rhea 31131, 31132; KEGG R04326; MetaNetX MNXR166698
   Note: Imported from aragem model, gpr from Uniprot

138. magnesium-protoporphyrin-IX 13-monomethyl ester,NADPH:oxygen oxidoreductase (hydroxylating) (R10068), EC 1.14.13.81
   3 Nicotinamide adenine dinucleotide phosphate - reduced + 3 O2, oxygen + 2 H+, proton + Magnesium protoporphyrin monomethyl ester → 5 H2O, water + 3 Nicotinamide adenine dinucleotide phosphate + Divinylprotochlorophyllide  (chloroplast)
   Genes: At3g56940
   KEGG R10068; MetaNetX MNXR151216
   Note: Imported from aragem model, gpr from Uniprot

139. sucrose alpha-glucohydrolase (R00802), EC 3.2.1.20, 3.2.1.26, 3.2.1.48
   H2O, water + Sucrose → alpha-D-Glucose + D-Fructose  (chloroplast)
   Genes: At5g22510
   Rhea 33795, 33796; KEGG R00802; MetaNetX MNXR146364
   Note: Imported from aragem model, gpr from Uniprot

140. (S)-malate hydro-lyase (fumarate-forming) (R01082), EC 4.2.1.2
   Malate ⇌ H2O, water + Fumarate  (chloroplast)
   Genes: A0A178U603
   Rhea 12460, 12461; KEGG R01082; MetaNetX MNXR99705
   Note: Imported from aragem model, gpr from Uniprot

141. sulfite:oxygen oxidoreductase (R00533), EC 1.8.3.1
   H2O, water + O2, oxygen + Sulfite → Hydrogen peroxide + Sulfate  (chloroplast)
   Rhea 24600, 24601; KEGG R00533; MetaNetX MNXR104649
   Note: Imported from aragem model, gpr from Uniprot

142. rxn01375 (R01885), EC 3.6.1.21
   H2O, water + ADP-ribose → Adenosine 5-monophosphate + 2 H+, proton + alpha-D-Ribose 1-phosphate  (chloroplast)
   Genes: At4g11980
   KEGG R01885; MetaNetX MNXR132688
   Note: Imported from aragem model, gpr from Uniprot

143. 9alpha-copalyl-diphosphate lyase (decyclizing) (R06312), EC 5.5.1.14
   3 H+, proton + Geranylgeranyl_diphosphate → 9alpha-Copalyl diphosphate  (chloroplast)
   Genes: Os04g0178300
   Rhea 25524, 25525; KEGG R06312; MetaNetX MNXR110132
   Note: Imported from aragem model, gpr from Uniprot

144. 9alpha-copalyl-diphosphate diphosphate-lyase (9beta-pimara-7,15-diene-forming) (R09117), EC 4.2.3.35
   9alpha-Copalyl diphosphate → Diphosphate, Pyrophosphate + 3 H+, proton + 9beta-Pimara-7,15-diene  (chloroplast)
   Genes: Os04g0179700
   Rhea 25560, 25561; KEGG R09117; MetaNetX MNXR112557
   Note: Imported from aragem model, gpr from Uniprot

145. ent-copalyl-diphosphate lyase (R02068), EC 5.5.1.13
   3 H+, proton + Geranylgeranyl_diphosphate → ent-Copalyl diphosphate  (chloroplast)
   Genes: At4g02780
   Rhea 14841, 14842; KEGG R02068; MetaNetX MNXR107295
   Note: Imported from aragem model, gpr from Uniprot

146. ent-copalyl-diphosphate diphosphate-lyase [ent-sandaracopimara-8(14),15-diene-forming] (R09120), EC 4.2.3.29
   ent-Copalyl diphosphate → Diphosphate, Pyrophosphate + 3 H+, proton + (+)-Sandaracopimaradiene  (chloroplast)
   Genes: Os12g0491800
   Rhea 25536, 25537; KEGG R09120; MetaNetX MNXR112560
   Note: Imported from aragem model, gpr from Uniprot

147. GDP-L-fucose:NADP+ 4-oxidoreductase (3,5-epimerizing) (R05692), EC 1.1.1.271
   Nicotinamide adenine dinucleotide phosphate - reduced + H+, proton + GDP-4-dehydro-6-deoxy-D-mannose → Nicotinamide adenine dinucleotide phosphate + GDP-L-fucose  (chloroplast)
   Genes: A0A7G2DUG9
   Rhea 18885, 18886; KEGG R05692; MetaNetX MNXR198692
   Note: Imported from aragem model, gpr from Uniprot

148. GTP:alpha-D-mannose-1-phosphate guanylyltransferase (R00885), EC 2.7.7.13
   Guanosine triphosphate + H+, proton + D-Mannose 1-phosphate → Diphosphate, Pyrophosphate + GDP-mannose  (chloroplast)
   Rhea 15229, 15230; KEGG R00885; MetaNetX MNXR145509
   Note: Imported from aragem model, gpr from Uniprot

149. GDP-alpha-D-mannose 4,6-hydro-lyase (GDP-4-dehydro-alpha-D-rhamnose-forming); (R00888), EC 4.2.1.47
   GDP-mannose → H2O, water + GDP-4-dehydro-6-deoxy-D-mannose  (chloroplast)
   Genes: Potri.005G116200 or Potri.007G013900 or At5g66280
   Rhea 23820, 23821; KEGG R00888; MetaNetX MNXR189638
   Note: Evidence and GPR from Uniprot or BRENDA

150. cyanoglycoside glucohydrolase (R04949), EC 3.2.1.21
   H2O, water + Cyanoglycoside → Glucose + Cyanohydrin  (chloroplast)
   Genes: Q41761 or P49235
   KEGG R04949; MetaNetX MNXR149042
   Note: Imported from aragem model, gpr from Uniprot

151. UDPglucose:(S)-4-hydroxymandelonitrile beta-D-glucosyltransferase (R04948), EC 2.4.1.178, 2.4.1.63, 2.4.1.85
   UDP-Glucose + Cyanohydrin → Uridine diphosphate + H+, proton + Cyanoglycoside  (chloroplast)
   KEGG R04948; MetaNetX MNXR152403
   Note: Imported from aragem model, gpr from Uniprot

152. NADH:quinone oxidoreductase (R07358), EC 1.6.5.2, 1.6.5.9
   Nicotinamide adenine dinucleotide - reduced + H+, proton + Quinone → Nicotinamide adenine dinucleotide + Hydroquinone  (chloroplast)
   KEGG R07358; MetaNetX MNXR111019
   Note: Evidence and GPR from Uniprot or BRENDA

153. Alternative NAD(P)H-ubiquinone oxidoreductase (AOX4_quin_h)
   O2, oxygen + 2 Hydroquinone → 2 H2O, water + 2 Quinone  (chloroplast)
   Genes: At4g22260

154. geranyl-diphosphate diphosphate-lyase [(3S)-linalool-forming] (R07631), EC 4.2.3.25
   H2O, water + Geranyl_diphosphate → Diphosphate, Pyrophosphate + (+)-Linalool  (chloroplast)
   Genes: At1g61680
   Rhea 24116, 24117; KEGG R07631; MetaNetX MNXR191299
   Note: Evidence and GPR from Uniprot or BRENDA

155. 2-iminopropanoate aminohydrolase (R11099), EC 3.5.99.10, 4.1.99.1, 4.1.99.2, 4.3.1.17
   H2O, water + 2-Iminopropanoate → Ammonia + Pyruvate  (chloroplast)
   Genes: P25306
   Rhea 40671, 40672; KEGG R11099; MetaNetX MNXR114399
   Note: Evidence and GPR from Uniprot or BRENDA

156. pyruvaldehyde:NAD+ oxidoreductase; (R00203), EC 1.2.1.22, 1.2.1.23
   H2O, water + Nicotinamide adenine dinucleotide + Methylglyoxal → Nicotinamide adenine dinucleotide - reduced + Pyruvate + 2 H+, proton  (chloroplast)
   Genes: GRMZM2G060800_T02.CDS or GRMZM2G060800_T01.CDS
   Rhea 52004, 52005; KEGG R00203; MetaNetX MNXR106430
   Note: Evidence and GPR from Uniprot or BRENDA

157. NADPH:quinone oxidoreductase (R07359), EC 1.6.5.10, 1.6.5.2
   Nicotinamide adenine dinucleotide phosphate - reduced + H+, proton + Quinone → Nicotinamide adenine dinucleotide phosphate + Hydroquinone  (chloroplast)
   KEGG R07359; MetaNetX MNXR111020
   Note: Evidence and GPR from Uniprot or BRENDA

158. 5,6-Dihydrouracil:NADP+ oxidoreductase (R00978), EC 1.3.1.2
   Nicotinamide adenine dinucleotide phosphate + 5,6-Dihydrouracil ⇌ Nicotinamide adenine dinucleotide phosphate - reduced + H+, proton + Uracil  (chloroplast)
   Genes: At3g17810
   Rhea 18093, 18094; KEGG R00978; MetaNetX MNXR198955

159. dimethylallyl-diphosphate:isopentenyl-diphosphate dimethylallylcistransferase (R01659), EC 2.5.1.142, 2.5.1.28, 2.5.1.92
   3 H+, proton + [PR0101] Isopentenyl_diphosphate + Dimethylallyl_diphosphate → Diphosphate, Pyrophosphate + Neryl diphosphate  (chloroplast)
   Genes: C1K5M2
   Rhea 11328, 11329; KEGG R01659; MetaNetX MNXR107110
   Note: Evidence and GPR from Uniprot or BRENDA

160. 2'-deoxyguanosine 5'-diphosphate:oxidized-thioredoxin 2'-oxidoreductase (R02019), EC 1.17.4.1
   Guanosine diphosphate + 3 H+, proton + Thioredoxin → H2O, water + dGDP + Thioredoxin disulfide  (chloroplast)
   KEGG R02019; MetaNetX MNXR146321
   Note: Evidence and GPR from Uniprot or BRENDA

161. 2-oxopropanal:NADP+ oxidoreductase (R00205), EC 1.2.1.49
   H2O, water + Nicotinamide adenine dinucleotide phosphate + Methylglyoxal → Nicotinamide adenine dinucleotide phosphate - reduced + Pyruvate + 2 H+, proton  (chloroplast)
   Genes: GRMZM2G060800_T02.CDS or GRMZM2G060800_T01.CDS
   KEGG R00205; MetaNetX MNXR95787
   Note: Evidence and GPR from Uniprot or BRENDA

162. 2'-deoxycytidine diphosphate:oxidized-thioredoxin 2'-oxidoreductase (R02024), EC 1.17.4.1
   3 H+, proton + CDP + Thioredoxin → H2O, water + dCDP + Thioredoxin disulfide  (chloroplast)
   KEGG R02024; MetaNetX MNXR146327
   Note: Evidence and GPR from Uniprot or BRENDA

163. cytidine-5'-monophosphate phosphohydrolase (R00511), EC 3.1.3.5, 3.1.3.91
   H2O, water + Cytidine 5-monophosphate → Orthophosphate + Cytidine  (chloroplast)
   Genes: GRMZM2G044819_T01.CDS or GRMZM2G044819_T02.CDS or GRMZM2G044819_T03.CDS
   Rhea 29367, 29368; KEGG R00511; MetaNetX MNXR188531
   Note: Evidence and GPR from Uniprot or BRENDA

164. ATP:cytidine 5'-phosphotransferase (R00513), EC 2.7.1.213, 2.7.1.48
   Adenosine 5-triphosphate + Cytidine → Adenosine 5-diphosphate + Cytidine 5-monophosphate + H+, proton  (chloroplast)
   Genes: At3g27190 or At5g40870
   Rhea 24674, 24675; KEGG R00513; MetaNetX MNXR190860
   Note: Imported from aragem model, gpr from Uniprot

165. IMP:NAD+ oxidoreductase (R01130), EC 1.1.1.205
   H2O, water + Nicotinamide adenine dinucleotide + H+, proton + Inosine 5-Monophosphate ⇌ Nicotinamide adenine dinucleotide - reduced + Xanthosine 5'-phosphate  (chloroplast)
   Genes: GRMZM2G035042_T01.CDS
   Rhea 11708, 11709; KEGG R01130; MetaNetX MNXR188253
   Note: Evidence and GPR from Uniprot or BRENDA

166. xanthosine-5'-phosphate:ammonia ligase (AMP-forming) (R01230), EC 6.3.5.2
   Adenosine 5-triphosphate + Ammonia + Xanthosine 5'-phosphate → Diphosphate, Pyrophosphate + Adenosine 5-monophosphate + 2 H+, proton + GMP  (chloroplast)
   Rhea 18301, 18302; KEGG R01230; MetaNetX MNXR188147
   Note: Evidence and GPR from Uniprot or BRENDA

167. D-mannose 6-phosphate 1,6-phosphomutase (R01818), EC 5.4.2.8
   2 H+, proton + D-Mannose 6-phosphate ⇌ D-Mannose 1-phosphate  (chloroplast)
   Genes: GRMZM2G067908_T02.CDS or GRMZM2G069676_T02.CDS or GRMZM2G067908_T01.CDS or GRMZM2G069676_T03.CDS or GRMZM2G069676_T01.CDS
   Rhea 11140, 11141; KEGG R01818; MetaNetX MNXR145703
   Note: Evidence and GPR from Uniprot or BRENDA

168. GDP:D-mannose-1-phosphate guanylyltransferase (R00883), EC 2.7.7.22
   Guanosine diphosphate + H+, proton + D-Mannose 1-phosphate → Orthophosphate + GDP-mannose  (chloroplast)
   Genes: Potri.008G060100 or Potri.010G198800 or Potri.008G006700 or Potri.006G090300 or Potri.001G355600 or Potri.011G087200 or Potri.017G126100
   Rhea 12905, 12906; KEGG R00883; MetaNetX MNXR145513
   Note: Evidence and GPR from Uniprot or BRENDA